One subsystem of Path2Models BMID000000140231, a genome-scale metabolic model of Mycoplasma hyopneumoniae (strain 7448): 8 reactions and 5 genes.
The model assigns no subsystems; reactions are grouped by the KEGG pathway of their KEGG reaction, so a group may be only a fragment of its pathway. Arrows are two-way because the pipeline did not curate directions.

1. ATP:propanoate phosphotransferase, EC 2.7.2.1, 2.7.2.15
   ATP + propionate <=> propanoyl phosphate + ADP  (intracellular)
   Genes: MHP7448_0508
   KEGG R01353

2. propanoyl-CoA:phosphate propanoyltransferase, EC 2.3.1.8, 2.3.1.n10
   CoA + propanoyl phosphate <=> propionyl-CoA(4-) + phosphate  (intracellular)
   Genes: MHP7448_0509
   KEGG R00921

3. (S)-Methylmalonate semialdehyde:NAD+ oxidoreductase (CoA-propanoylating), EC 1.2.1.27
   CoA + NAD(+) + (S)-methylmalonate semialdehyde <=> NADH(2-) + CO(2) + propionyl-CoA(4-)  (intracellular)
   Genes: MHP7448_0225
   KEGG R00935

4. 3-Oxopropanoate:NAD+ oxidoreductase (decarboxylating, CoA-acetylating), EC 1.2.1.-, 1.2.1.18, 1.2.1.27
   CoA + 3-oxopropanoate + NAD(+) <=> NADH(2-) + CO(2) + acetyl-CoA(4-)  (intracellular)
   Genes: MHP7448_0225
   KEGG R00705

5. 3-Oxopropanoate:NADP+ oxidoreductase (decarboxylating, CoA-acetylating), EC 1.2.1.-, 1.2.1.18
   CO(2) + acetyl-CoA(4-) + NADPH <=> CoA + 3-oxopropanoate + NADP(+)  (intracellular)
   Genes: MHP7448_0225
   KEGG R00706

6. 3-oxopropanoate:NADP+ oxidoreductase (CoA-malonylating), EC 1.2.1.-, 1.2.1.18, 1.2.1.75
   H(+) + malonyl-CoA(5-) + NADPH <=> CoA + 3-oxopropanoate + NADP(+)  (intracellular)
   Genes: MHP7448_0225
   KEGG R00740

7. 3-Oxopropanoate:NAD+ oxidoreductase (decarboxylating, CoA-acetylating), EC 1.2.1.18
   H(+) + NADH(2-) + (R)-methylmalonyl-CoA(5-) <=> CoA + NAD(+) + (S)-methylmalonate semialdehyde  (intracellular)
   Genes: MHP7448_0225
   KEGG R03381

8. 2-Hydroxybutyrate:NAD+ oxidoreductase, EC 1.1.1.27
   H(+) + NADH(2-) + 2-oxobutanoate <=> 2-hydroxybutyrate + NAD(+)  (intracellular)
   Genes: MHP7448_0137 or MHP7448_0471
   KEGG R01000

Subsystem: Propanoate metabolism